AGORA2 Shigella flexneri CCH060: NAD metabolism
Organism: Shigella flexneri CCH060
18 reactions and 17 genes.

- L-aspartate + H2O + O2 => Hydrogen peroxide + Ammonium + Oxaloacetate in the cytosol. L-aspartate oxidase (EC 1.4.3.16), encoded by BE85_RS08535.
- L-aspartate + Fumarate => H+ + Iminoaspartate + Succinate in the cytosol. L-aspartate oxidase (EC 1.4.3.16), no gene assigned.
- Dihydroxyacetone phosphate + Iminoaspartate => 2 H2O + phosphate + quinolinate(2-) in the cytosol. quinolinate synthase (EC 4.1.99.-), encoded by 754091.3.646.peg.
- 2 H+ + 5-Phospho-alpha-D-ribose 1-diphosphate + quinolinate(2-) => CO2 + Nicotinate D-ribonucleotide + Diphosphate in the cytosol. Nicotinate-Nucleotide Diphosphorylase (Carboxylating) (EC 2.4.2.19), encoded by 754091.3.187.peg.
- ATP + H+ + Nicotinate D-ribonucleotide => Deamino-NAD+ + Diphosphate in the cytosol. Nicotinate-Nucleotide Adenylyltransferase (EC 2.7.7.1, 2.7.7.18), encoded by 754091.3.745.peg.
- ATP + Deamino-NAD+ + Ammonium => AMP + H+ + NAD+ + Diphosphate in the cytosol. NAD synthase (nh3) (EC 6.3.1.5, 6.3.5.1), encoded by 754091.3.1738.peg.
- 5,6-Dimethylbenzimidazole + Nicotinate D-ribonucleotide => N1-(5-Phospho-alpha-D-ribosyl)-5,6-dimethylbenzimidazole + H+ + Nicotinate in the cytosol. Nicotinate-nucleotide dimethylbenzimidazole phosphoribosyltransferase (EC 2.4.2.21), encoded by BE85_RS12675.
- H+ + Nicotinate + 5-Phospho-alpha-D-ribose 1-diphosphate => Nicotinate D-ribonucleotide + Diphosphate in the cytosol. NAPRTase (EC 2.4.2.11), encoded by BE85_RS10600.
- H2O + Nicotinate D-ribonucleotide => Nicotinate D-ribonucleoside + phosphate in the cytosol. Nicotinate D-Ribonucleotide Phosphohydrolase (EC 3.1.3.-, 3.1.3.5), encoded by BE85_RS19295.
- H+ + Nicotinate + alpha-D-Ribose 1-phosphate <=> Nicotinate D-ribonucleoside + phosphate in the cytosol. nucleotide phosphatase (EC 2.4.2.1), encoded by BE85_RS00155.
- L-aspartate + O2 => Hydrogen peroxide + H+ + Iminoaspartate in the cytosol. L-aspartate oxidase (EC 1.4.3.16), encoded by 754091.3.3174.peg or 754091.3.3177.peg.
- ATP + NAD+ => ADP + H+ + NADP+ in the cytosol. NAD Kinase (EC 2.7.1.23), encoded by BE85_RS07295.
- dTTP + NAD+ => dTDP + H+ + NADP+ in the cytosol. NAD kinase (dTTP) (EC 2.7.1.23), encoded by BE85_RS07295.
- ATP + H+ + NMN => NAD+ + Diphosphate in the cytosol. nicotinamide-nucleotide adenylyltransferase (EC 2.7.7.1, 2.7.7.18), encoded by BE85_RS00125.
- ADP + H+ + NMN => ATP + N-Ribosylnicotinamide in the cytosol. NMN phosphatase (EC 3.1.3.2), encoded by BE85_RS00125.
- phosphate + N-Ribosylnicotinamide <=> H+ + Nicotinamide + alpha-D-Ribose 1-phosphate in the cytosol. Purine-Nucleoside Phosphorylase (EC 2.4.2.-, 2.4.2.1), encoded by BE85_RS00155.
- H2O + Nicotinamide => Nicotinate + Ammonium in the cytosol. nicotinamidase (EC 3.5.1.19), encoded by BE85_RS14415.
- NAD+ + NADPH <=> NADH + NADP+ in the cytosol. NAD(P) transhydrogenase (B-specific) (EC 1.6.1.1), encoded by BE85_RS04505 or BE85_RS13485 or BE85_RS13490.

Genes: BE85_RS08535, 754091.3.3174.peg, 754091.3.3177.peg, BE85_RS07295, 754091.3.1738.peg, BE85_RS10600, BE85_RS00125, BE85_RS14415, 754091.3.745.peg, BE85_RS12675, 754091.3.187.peg, BE85_RS00155, BE85_RS19295, 754091.3.646.peg, BE85_RS04505, BE85_RS13485, BE85_RS13490